Bacteroides intestinalis 341, DSM 17393 (cgj-tang/MAMBO_MCMC_run): Glycine and Serine Metabolism
Organism: Bacteroides intestinalis
5 reactions and 6 genes.
The model file names no subsystems; reactions are grouped by the subsystem or pathway that their identifiers have in BiGG, VMH, KEGG or MetaCyc, so a group may be only a fragment of its pathway.

- 3-phosphonatooxypyruvate(3-) + L-glutamate(1-) => 2-Oxoglutarate + O-Phospho-L-serine in the cytosol. phosphoserine transaminase (EC 2.6.1.52), encoded by 471870.8.peg.2421.
- H2O + O-Phospho-L-serine => phosphate + L-serine in the cytosol. phosphoserine phosphatase (L-serine) (EC 3.1.3.3), encoded by 471870.8.peg.1928.
- L-serine + 5,6,7,8-Tetrahydrofolate <=> Glycine + H2O + 5,10-Methylenetetrahydrofolate in the cytosol. glycine hydroxymethyltransferase, reversible (EC 2.1.2.1), encoded by 471870.8.peg.2121.
- Acetyl-CoA + Glycine <=> L-2-amino-3-oxobutanoic acid + CoA in the cytosol. glycine C-acetyltransferase (EC 2.3.1.29), encoded by 471870.8.peg.3285 or 471870.8.peg.400.
- NAD+ + L-threonine => L-2-amino-3-oxobutanoic acid + H+ + NADH in the cytosol. L-threonine dehydrogenase (EC 1.1.1.103), encoded by 471870.8.peg.3284.

Genes: 471870.8.peg.2121, 471870.8.peg.3285, 471870.8.peg.400, 471870.8.peg.2421, 471870.8.peg.1928, 471870.8.peg.3284